Sulfur metabolism in an organism or community that the file does not name
Subsystem of 1496.2554.PATRIC.KEGGprot.bhi (csbl/cdifficile_diet_interactions), a genome-scale metabolic model of an organism or community that the file does not name. It holds 5 reactions and 6 genes.
The model file names no subsystems; reactions are grouped by the subsystem or pathway that their identifiers have in BiGG, VMH, KEGG or MetaCyc, so a group may be only a fragment of its pathway.
Identifiers like cdf:CD630_15350 are KEGG genes, often of other species, which seem to stand in for this genome's matching genes.

1. thiosulfate:cyanide sulfurtranserase (rxn01416_c), EC 2.8.1.1
   HCN + H2S2O3 <-> Thiocyanate + H+ + Sulfite  (cytosol)
   Genes: cdf:CD630_15350

2. alkanesulfonate, reduced-FMN:oxygen oxidoreductase (rxn07204_c), EC 1.14.14.5
   Alkanesulfonate + O2 + FMNH2 <-> H2O + FMN + Sulfite + RCHO  (cytosol)
   Genes: pam:PANA_1376

3. Phosphoadenylyl-Sulfate Reductase (Thioredoxin) (rxn33736_c), EC 1.8.4.8
   3-phosphoadenylylsulfate + trdrd <-> Adenosine 3-5-bisphosphate + H+ + Sulfite + trdox  (cytosol)
   Genes: mif:Metin_0436

4. dimethyl sulfide:menaquinone oxidoreductase (rxn16343_c), EC 1.8.5.3
   Methyl sulfide + H2O + mql7 <-> DMSO + Menaquinol  (cytosol)
   Genes: vfi:VF_A0081

5. 3'-Phospho-5'-Adenylyl Sulfate 3'-Phosphohydrolase (rxn33222_c), EC 3.1.3.7
   H2O + 3-phosphoadenylylsulfate -> Phosphate + APS  (cytosol)
   Genes: oho:Oweho_1258 or pdf:CD630DERM_13110